2-Oxocarboxylic acid metabolism - Entomospira nematocerorum
KEGG pathway enem01210
Organism: Entomospira nematocerorum (Prokaryotes > Bacteria > Spirochaetota > Entomospira)
Projected from a reference pathway through KEGG orthologs, so not all of it need apply to this organism.
Only part of this genome's gene assignments is listed here.
Class: Pathway map

Reactions
- Pyruvate => Acetyl-CoA. 2 Reduced ferredoxin + Acetyl-CoA + CO2 + 2 H+ <=> 2 Oxidized ferredoxin + Pyruvate + CoA (R01196, EC 1.2.7.1). Catalysed by pyruvate-ferredoxin/flavodoxin oxidoreductase: nifJ (PVA44_01865).
- Pyruvate => Acetyl-CoA. Pyruvate + CoA + Oxidized flavodoxin <=> Acetyl-CoA + CO2 + Reduced flavodoxin (R10866, EC 1.2.8.1). Catalysed by pyruvate-ferredoxin/flavodoxin oxidoreductase: nifJ.

Modules complete in this genome
- Pyruvate oxidation, pyruvate => acetyl-CoA (M00307)
